Organism: Bos taurus
Category: Metabolic

Reactions:
1. NADH + Dihydroxyacetone phosphate + Hydrogen Ion => NAD + Glycerol 3-phosphate; catalyst: Glycerol-3-phosphate dehydrogenase [NAD(+)], cytoplasmic (GPD1)
2. Eicosanoyl-CoA + Glycerol 3-phosphate => Coenzyme A + LPA(20:0/0:0); catalyst: Dihydroxyacetone phosphate acyltransferase (GNPAT)
3. Transport: LPA(20:0/0:0) [Mitochondrial Outer Membrane] => LPA(20:0/0:0) [Endoplasmic Reticulum Membrane]
4. LPA(20:0/0:0) + Lauroyl-CoA => Coenzyme A + PA(20:0/12:0); catalyst: 1-acyl-sn-glycerol-3-phosphate acyltransferase alpha (AGPAT1)
5. Water + PA(20:0/12:0) => DG(20:0/12:0/0:0) + Phosphate; catalyst: Lipin 1 (LPIN1)
6. DG(20:0/12:0/0:0) + Octanoyl-CoA => Coenzyme A + TG(20:0/12:0/8:0); catalyst: Diacylglycerol O-acyltransferase 1 (DGAT1)

Linked pathways:
Glycolysis via Dihydroxyacetone phosphate

Proteins:
Glycerol-3-phosphate dehydrogenase [NAD(+)], cytoplasmic (GPD1, Q5EA88); Dihydroxyacetone phosphate acyltransferase (GNPAT, A4IF87); Lipin 1 (LPIN1, E1BPE8); Diacylglycerol O-acyltransferase 1 (DGAT1, Q8MK44); 1-acyl-sn-glycerol-3-phosphate acyltransferase alpha (AGPAT1, Q95JH2)

Metabolites:
Coenzyme A; DG(20:0/12:0/0:0); Dihydroxyacetone phosphate; Eicosanoyl-CoA; Glycerol 3-phosphate; Hydrogen Ion; LPA(20:0/0:0); Lauroyl-CoA; NAD; NADH; Octanoyl-CoA; PA(20:0/12:0); Phosphate; TG(20:0/12:0/8:0); Water

Description:
A triglyceride (TG, triacylglycerol, TAG, or triacylglyceride) is an ester derived from glycerol and three fatty acids. Triglycerides are the main constituents of body fat in humans and other animals, as well as vegetable fat. They are also present in the blood to enable the bidirectional transference of adipose fat and blood glucose from the liver, and are a major component of human skin oils (Wikipedia). De novo biosynthesis of triglycerides is also known as the phosphatidic acid pathway, and it is mainly associated with the liver and adipose tissue. All membrane-localized enzymes are coloured dark green in the image. First, dihydroxyacetone phosphate (or glycerone phosphate) from glycolysis is used by the cytosolic enzyme glycerol-3-phosphate dehydrogenase [NAD(+)] to synthesize sn-glycerol 3-phosphate. Second, the mitochondrial outer membrane enzyme glycerol-3-phosphate acyltransferase esterifies an acyl-group to the sn-1 position of sn-glycerol 3-phosphate to form 1-acyl-sn-glycerol 3-phosphate (lysophosphatidic acid or LPA). The next three steps are localized to the endoplasmic reticulum membrane. The enzyme 1-acyl-sn-glycerol-3-phosphate acyltransferase converts LPA into phosphatidic acid (1,2-diacyl-sn-glycerol 3-phosphate) by esterifying an acyl-group to the sn-2 position of the glycerol backbone. Next, magnesium-dependent phosphatidate phosphatase catalyzes the conversion of phosphatidic acid into diacylglycerol. Last, the enzyme diacylglycerol O-acyltransferase synthesizes triacylglycerol from diacylglycerol and a fatty acyl-CoA.

Pathway: De Novo Triacylglycerol Biosynthesis TG(20:0/12:0/8:0) (SMP0108263, PW109305)